LOS core oligosaccharide biosynthesis in Caulobacter vibrioides CB15
Subsystem of Caulobacter crescentus CB15 SEED model (ModelSEED/ProjectNotebooks), a genome-scale metabolic model of Caulobacter vibrioides CB15. It holds 4 reactions and 3 genes.

1. D-glycero-D-manno-heptose 7-phosphate kinase, EC 2.7.-.-
   ATP + D-Glycero-D-manno-heptose7-phosphate ⇌ ADP + D-Glycero-D-manno-heptose1-7-bisphosphate  (cytosol)
   Genes: peg.3614

2. D-glycero-D-manno-heptose 1,7-bisphosphate phosphatase, EC 3.1.-.-
   H2O + D-Glycero-D-manno-heptose1-7-bisphosphate → Phosphate + H+ + D-Glycero-D-manno-heptose1-phosphate  (cytosol)
   Genes: peg.3590

3. D-glycero-D-manno-hepose 1-phosphate adenyltransferase, EC 2.7.-.-
   ATP + D-Glycero-D-manno-heptose1-phosphate ⇌ PPi + ADP-D-glycero-D-manno-heptose  (cytosol)
   Genes: peg.3614

4. ADP-D-glycero-D-manno-heptose 6-epimerase, EC 5.1.3.20
   ADP-D-glycero-D-manno-heptose ⇌ ADP-L-glycero-D-manno-heptose  (cytosol)
   Genes: peg.1423